Lreu_0531 (Lactobacillus_reuteri_MM41A_GEM): Inorganic Ion Transport and Metabolism
Organism: Limosilactobacillus reuteri
20 reactions and 13 genes.
The model file names no subsystems; reactions are grouped by the subsystem or pathway that their identifiers have in BiGG, VMH, KEGG or MetaCyc, so a group may be only a fragment of its pathway.

reaction | equation | compartment | EC | gene rule | PMID
CLt3_2pp: Chloride transport out via proton antiport (2:1) (periplasm) | 2 Chloride [periplasm] + H+ [cytosol] => 2 Chloride [cytosol] + H+ [periplasm] | several | - | MBLCLPDI_00432 | -
FE2abcpp: Iron (II) transport via ABC system (periplasm) | ATP [cytosol] + Fe2+ [periplasm] + H2O [cytosol] => ADP [cytosol] + Fe2+ [cytosol] + H+ [cytosol] + Phosphate [cytosol] | several | - | MBLCLPDI_01645 | -
MG2uabcpp: Magnesium (Mg+2) ABC transporter (ubtake, periplasm) | ATP [cytosol] + H2O [cytosol] + Magnesium [periplasm] => ADP [cytosol] + H+ [cytosol] + Magnesium [cytosol] + Phosphate [cytosol] | several | 3.6.3.2 | MBLCLPDI_02090 | -
N2Otpp: Nitrious oxide transport (diffusion) | Nitrous oxide [periplasm] <=> Nitrous oxide [cytosol] | several | - | none (spontaneous) | -
NH4tpp: Ammonia reversible transport (periplasm) | Ammonium [periplasm] <=> Ammonium [cytosol] | several | - | none (spontaneous) | -
NO3t7pp: Nitrate transport in via nitrite antiport (periplasm) | Nitrite [default] + Nitrate [periplasm] => Nitrite [periplasm] + Nitrate [default] | several | - | - | -
O2tpp: O2 transport via diffusion (periplasm) | O2 [periplasm] <=> O2 [cytosol] | several | - | none (spontaneous) | -
PIuabcpp: Phosphate transport via ABC system (uptake, periplasm) | ATP [cytosol] + H2O [cytosol] + Phosphate [periplasm] => ADP [cytosol] + H+ [cytosol] + 2 Phosphate [cytosol] | several | 3.6.3.27 | MBLCLPDI_01723 | -
TSULabcpp: Thiosulfate transport via ABC system (periplasm) | ATP [cytosol] + H2O [cytosol] + Thiosulfate [periplasm] => ADP [cytosol] + H+ [cytosol] + Phosphate [cytosol] + Thiosulfate [cytosol] | several | 3.6.3.25 | MBLCLPDI_01568 or MBLCLPDI_01706 | -
CD2t3pp: Cadmium (Cd+2) transport out via proton antiport (periplasm) | Cadmium [cytosol] + H+ [periplasm] => Cadmium [periplasm] + H+ [cytosol] | several | - | MBLCLPDI_01664 | -
CD2tpp: Cadmium (+2) transport in via permease (no H+) | Cadmium [periplasm] => Cadmium [cytosol] | several | - | - | -
COBALT2abcpp: Cobalt (Co+2) ABC transporter (periplasm) | ATP [cytosol] + Co2+ [cytosol] + H2O [cytosol] => ADP [cytosol] + Co2+ [periplasm] + H+ [cytosol] + Phosphate [cytosol] | several | - | MBLCLPDI_00195 | -
Cobalt2abcppI: Cobalt II transport via ABC system periplasm I | ATP [cytosol] + Co2+ [periplasm] + H2O [cytosol] => ADP [cytosol] + Co2+ [cytosol] + H+ [cytosol] + Phosphate [cytosol] | several | - | MBLCLPDI_01706 or MBLCLPDI_01865 | -
COBALT2t3pp: Cobalt (Co+2) transport out via proton antiport (periplasm) | Co2+ [cytosol] + H+ [periplasm] => Co2+ [periplasm] + H+ [cytosol] | several | - | MBLCLPDI_01664 | -
MN2t3pp: Manganese (Mn+2) transport out via proton antiport (periplasm) | H+ [periplasm] + Mn2+ [cytosol] => H+ [cytosol] + Mn2+ [periplasm] | several | - | MBLCLPDI_01664 | -
MNabc_1: Manganese Mn2 transport via ABC system periplasm | ATP [cytosol] + H2O [cytosol] + Mn2+ [periplasm] => ADP [cytosol] + H+ [cytosol] + Mn2+ [cytosol] + Phosphate [cytosol] | several | 3.6.3.35 | MBLCLPDI_00381 | -
NI2t3pp: Nickle (Ni+2) transport out via proton antiport (periplasm) | H+ [periplasm] + Nickel [cytosol] => H+ [cytosol] + Nickel [periplasm] | several | - | MBLCLPDI_01664 | -
NI2uabcpp: Nickel transport via ABC system (uptake, periplasm) | ATP [cytosol] + H2O [cytosol] + Nickel [periplasm] => ADP [cytosol] + H+ [cytosol] + Nickel [cytosol] + Phosphate [cytosol] | several | 3.6.3.24 | MBLCLPDI_01706 | -
ZN2t3pp: Zinc (Zn+2) transport out via proton antiport (periplasm) | H+ [periplasm] + Zinc [cytosol] => H+ [cytosol] + Zinc [periplasm] | several | - | MBLCLPDI_01664 | -
ZNabcpp: Zinc (Zn+2) transport via ABC system (periplasm) | ATP [cytosol] + H2O [cytosol] + Zinc [periplasm] => ADP [cytosol] + H+ [cytosol] + Phosphate [cytosol] + Zinc [cytosol] | several | 3.6.3.5 | MBLCLPDI_00235 or MBLCLPDI_00381 or MBLCLPDI_01568 or MBLCLPDI_01970 or (MBLCLPDI_00235 and MBLCLPDI_00236) | -

Genes: MBLCLPDI_01664, MBLCLPDI_00432, MBLCLPDI_00195, MBLCLPDI_01706, MBLCLPDI_01865, MBLCLPDI_01645, MBLCLPDI_02090, MBLCLPDI_00381, MBLCLPDI_01723, MBLCLPDI_01568, MBLCLPDI_00235, MBLCLPDI_01970, MBLCLPDI_00236